Cardiolipin Biosynthesis CL(i-12:0/a-13:0/i-19:0/22:0) (SMP0542259)

Organism: Bos taurus
Category: Metabolite Pathway / Metabolic
Propagated by homology from SMP0357240

Summary:
Cardiolipin (CL) is an important component of the inner mitochondrial membrane where it constitutes about 20% of the total lipid composition. It is essential for the optimal function of numerous enzymes that are involved in mitochondrial energy metabolism (Wikipedia). Cardiolipin biosynthesis occurs mainly in the mitochondria, but there also exists an alternative synthesis route for CDP-diacylglycerol that takes place in the endoplasmic reticulum. This second route may supplement this pathway. All membrane-localized enzymes are coloured dark green in the image. First, dihydroxyacetone phosphate (or glycerone phosphate) from glycolysis is used by the cytosolic enzyme glycerol-3-phosphate dehydrogenase [NAD(+)] to synthesize sn-glycerol 3-phosphate. Second, the mitochondrial outer membrane enzyme glycerol-3-phosphate acyltransferase esterifies an acyl-group to the sn-1 position of sn-glycerol 3-phosphate to form 1-acyl-sn-glycerol 3-phosphate (lysophosphatidic acid or LPA). Third, the enzyme 1-acyl-sn-glycerol-3-phosphate acyltransferase converts LPA into phosphatidic acid (PA or 1,2-diacyl-sn-glycerol 3-phosphate) by esterifying an acyl-group to the sn-2 position of the glycerol backbone. PA is then transferred to the inner mitochondrial membrane to continue cardiolipin synthesis. Fourth, magnesium-dependent phosphatidate cytidylyltransferase catalyzes the conversion of PA into CDP-diacylglycerol. Fifth, CDP-diacylglycerol--glycerol-3-phosphate 3-phosphatidyltransferase synthesizes phosphatidylglycerophosphate (PGP). Sixth, phosphatidylglycerophosphatase and protein-tyrosine phosphatase dephosphorylates PGP to form phosphatidylglycerol (PG). Last, cardiolipin synthase catalyzes the synthesis of cardiolipin by transferring a phosphatidyl group from a second CDP-diacylglycerol to PG. It requires a divalent metal cation cofactor.

References:
PMID 16305752, PMID 16276094, PMID 19393038